# Metabolic pathways - Terribacillus saccharophilus (part 1 of 6)
KEGG pathway tap01100
Organism: Terribacillus saccharophilus (Prokaryotes > Bacteria > Bacilli > Terribacillus)
The steps and any description are KEGG's general ones. This genome's genes are matched to them by orthology.
Class: Pathway map

Fatty acid biosynthesis, elongation (module M00083, complete in this genome)
Step 1: Acetyl-[acyl-carrier protein] + Malonyl-[acyl-carrier protein] <=> Acetoacetyl-[acp]. Acetyl-[acyl-carrier protein] + Malonyl-[acyl-carrier protein] <=> Acetoacetyl-[acp] + CO2 + Acyl-carrier protein (R04355, EC 2.3.1.179). Catalysed by 3-oxoacyl-[acyl-carrier-protein] synthase II: GZ22_05100, GZ22_10740.
Step 2: Acetoacetyl-[acp] <=> (3R)-3-Hydroxybutanoyl-[acyl-carrier protein]. (3R)-3-Hydroxybutanoyl-[acyl-carrier protein] + NADP+ <=> Acetoacetyl-[acp] + NADPH + H+ (R04533, EC 1.1.1.100). Catalysed by 3-oxoacyl-[acyl-carrier protein] reductase: GZ22_06695, GZ22_07185, GZ22_07845.
Step 3: (3R)-3-Hydroxybutanoyl-[acyl-carrier protein] <=> But-2-enoyl-[acyl-carrier protein]. (3R)-3-Hydroxybutanoyl-[acyl-carrier protein] <=> But-2-enoyl-[acyl-carrier protein] + H2O (R04428, EC 4.2.1.59). Catalysed by 3-hydroxyacyl-[acyl-carrier-protein] dehydratase: GZ22_15420.
Step 4: But-2-enoyl-[acyl-carrier protein] <=> Butyryl-[acp]. Butyryl-[acp] + NAD+ <=> But-2-enoyl-[acyl-carrier protein] + NADH + H+ (R04429, EC 1.3.1.9). Catalysed by enoyl-[acyl-carrier protein] reductase I: GZ22_00885. Alternatively: Butyryl-[acp] + NADP+ <=> But-2-enoyl-[acyl-carrier protein] + NADPH + H+ (R04430, EC 1.3.1.10). Catalysed by enoyl-[acyl-carrier protein] reductase I: GZ22_00885.
Step 5: Butyryl-[acp] + Malonyl-[acyl-carrier protein] <=> 3-Oxohexanoyl-[acp]. Butyryl-[acp] + Malonyl-[acyl-carrier protein] <=> 3-Oxohexanoyl-[acp] + CO2 + Acyl-carrier protein (R04952, EC 2.3.1.179). Catalysed by 3-oxoacyl-[acyl-carrier-protein] synthase II: GZ22_05100, GZ22_10740.
Step 6: 3-Oxohexanoyl-[acp] <=> (3R)-3-Hydroxyhexanoyl-[acyl-carrier protein]. (3R)-3-Hydroxyhexanoyl-[acyl-carrier protein] + NADP+ <=> 3-Oxohexanoyl-[acp] + NADPH + H+ (R04953, EC 1.1.1.100). Catalysed by 3-oxoacyl-[acyl-carrier protein] reductase: GZ22_06695, GZ22_07185, GZ22_07845.
Step 7: (3R)-3-Hydroxyhexanoyl-[acyl-carrier protein] <=> trans-Hex-2-enoyl-[acp]. (3R)-3-Hydroxyhexanoyl-[acyl-carrier protein] <=> trans-Hex-2-enoyl-[acp] + H2O (R04954, EC 4.2.1.59). Catalysed by 3-hydroxyacyl-[acyl-carrier-protein] dehydratase: GZ22_15420.
Step 8: trans-Hex-2-enoyl-[acp] <=> Hexanoyl-[acp]. Hexanoyl-[acp] + NAD+ <=> trans-Hex-2-enoyl-[acp] + NADH + H+ (R04955, EC 1.3.1.9). Catalysed by enoyl-[acyl-carrier protein] reductase I: GZ22_00885. Alternatively: Hexanoyl-[acp] + NADP+ <=> trans-Hex-2-enoyl-[acp] + NADPH + H+ (R04956, EC 1.3.1.10). Catalysed by enoyl-[acyl-carrier protein] reductase I: GZ22_00885.
Step 9: Hexanoyl-[acp] + Malonyl-[acyl-carrier protein] <=> 3-Oxooctanoyl-[acp]. Hexanoyl-[acp] + Malonyl-[acyl-carrier protein] <=> 3-Oxooctanoyl-[acp] + CO2 + Acyl-carrier protein (R04957, EC 2.3.1.179). Catalysed by 3-oxoacyl-[acyl-carrier-protein] synthase II: GZ22_05100, GZ22_10740.
Step 10: 3-Oxooctanoyl-[acp] <=> (3R)-3-Hydroxyoctanoyl-[acyl-carrier protein]. (3R)-3-Hydroxyoctanoyl-[acyl-carrier protein] + NADP+ <=> 3-Oxooctanoyl-[acp] + NADPH + H+ (R04536, EC 1.1.1.100). Catalysed by 3-oxoacyl-[acyl-carrier protein] reductase: GZ22_06695, GZ22_07185, GZ22_07845.
Step 11: (3R)-3-Hydroxyoctanoyl-[acyl-carrier protein] <=> trans-Oct-2-enoyl-[acp]. (3R)-3-Hydroxyoctanoyl-[acyl-carrier protein] <=> trans-Oct-2-enoyl-[acp] + H2O (R04537, EC 4.2.1.59). Catalysed by 3-hydroxyacyl-[acyl-carrier-protein] dehydratase: GZ22_15420.
Step 12: trans-Oct-2-enoyl-[acp] <=> Octanoyl-[acp]. Octanoyl-[acp] + NAD+ <=> trans-Oct-2-enoyl-[acp] + NADH + H+ (R04958, EC 1.3.1.9). Catalysed by enoyl-[acyl-carrier protein] reductase I: GZ22_00885. Alternatively: Octanoyl-[acp] + NADP+ <=> trans-Oct-2-enoyl-[acp] + NADPH + H+ (R04959, EC 1.3.1.10). Catalysed by enoyl-[acyl-carrier protein] reductase I: GZ22_00885.
Step 13: Octanoyl-[acp] + Malonyl-[acyl-carrier protein] <=> 3-Oxodecanoyl-[acp]. Octanoyl-[acp] + Malonyl-[acyl-carrier protein] <=> 3-Oxodecanoyl-[acp] + CO2 + Acyl-carrier protein (R04960, EC 2.3.1.179). Catalysed by 3-oxoacyl-[acyl-carrier-protein] synthase II: GZ22_05100, GZ22_10740.
Step 14: 3-Oxodecanoyl-[acp] <=> (3R)-3-Hydroxydecanoyl-[acyl-carrier protein]. (3R)-3-Hydroxydecanoyl-[acyl-carrier protein] + NADP+ <=> 3-Oxodecanoyl-[acp] + NADPH (R04534, EC 1.1.1.100). Catalysed by 3-oxoacyl-[acyl-carrier protein] reductase: GZ22_06695, GZ22_07185, GZ22_07845.
Step 15: (3R)-3-Hydroxydecanoyl-[acyl-carrier protein] <=> trans-Dec-2-enoyl-[acp]. (3R)-3-Hydroxydecanoyl-[acyl-carrier protein] <=> trans-Dec-2-enoyl-[acp] + H2O (R04535, EC 4.2.1.59). Catalysed by 3-hydroxyacyl-[acyl-carrier-protein] dehydratase: GZ22_15420.
Step 16: trans-Dec-2-enoyl-[acp] <=> Decanoyl-[acp]. Decanoyl-[acp] + NAD+ <=> trans-Dec-2-enoyl-[acp] + NADH + H+ (R04961, EC 1.3.1.9). Catalysed by enoyl-[acyl-carrier protein] reductase I: GZ22_00885. Alternatively: Decanoyl-[acp] + NADP+ <=> trans-Dec-2-enoyl-[acp] + NADPH + H+ (R04962, EC 1.3.1.10). Catalysed by enoyl-[acyl-carrier protein] reductase I: GZ22_00885.
Step 17: Decanoyl-[acp] + Malonyl-[acyl-carrier protein] <=> 3-Oxododecanoyl-[acp]. Decanoyl-[acp] + Malonyl-[acyl-carrier protein] <=> 3-Oxododecanoyl-[acp] + CO2 + Acyl-carrier protein (R04963, EC 2.3.1.179). Catalysed by 3-oxoacyl-[acyl-carrier-protein] synthase II: GZ22_05100, GZ22_10740.
Step 18: 3-Oxododecanoyl-[acp] <=> (3R)-3-Hydroxydodecanoyl-[acyl-carrier protein]. (3R)-3-Hydroxydodecanoyl-[acyl-carrier protein] + NADP+ <=> 3-Oxododecanoyl-[acp] + NADPH + H+ (R04964, EC 1.1.1.100). Catalysed by 3-oxoacyl-[acyl-carrier protein] reductase: GZ22_06695, GZ22_07185, GZ22_07845.
Step 19: (3R)-3-Hydroxydodecanoyl-[acyl-carrier protein] <=> trans-Dodec-2-enoyl-[acp]. (3R)-3-Hydroxydodecanoyl-[acyl-carrier protein] <=> trans-Dodec-2-enoyl-[acp] + H2O (R04965, EC 4.2.1.59). Catalysed by 3-hydroxyacyl-[acyl-carrier-protein] dehydratase: GZ22_15420.
Step 20: trans-Dodec-2-enoyl-[acp] <=> Dodecanoyl-[acyl-carrier protein]. Dodecanoyl-[acyl-carrier protein] + NAD+ <=> trans-Dodec-2-enoyl-[acp] + NADH + H+ (R04724, EC 1.3.1.9). Catalysed by enoyl-[acyl-carrier protein] reductase I: GZ22_00885. Alternatively: Dodecanoyl-[acyl-carrier protein] + NADP+ <=> trans-Dodec-2-enoyl-[acp] + NADPH + H+ (R04725, EC 1.3.1.10). Catalysed by enoyl-[acyl-carrier protein] reductase I: GZ22_00885.
Step 21: Dodecanoyl-[acyl-carrier protein] + Malonyl-[acyl-carrier protein] <=> 3-Oxotetradecanoyl-[acp]. Dodecanoyl-[acyl-carrier protein] + Malonyl-[acyl-carrier protein] <=> 3-Oxotetradecanoyl-[acp] + CO2 + Acyl-carrier protein (R04726, EC 2.3.1.179). Catalysed by 3-oxoacyl-[acyl-carrier-protein] synthase II: GZ22_05100, GZ22_10740.
Step 22: 3-Oxotetradecanoyl-[acp] <=> (3R)-3-Hydroxytetradecanoyl-[acyl-carrier protein]. (3R)-3-Hydroxytetradecanoyl-[acyl-carrier protein] + NADP+ <=> 3-Oxotetradecanoyl-[acp] + NADPH + H+ (R04566, EC 1.1.1.100). Catalysed by 3-oxoacyl-[acyl-carrier protein] reductase: GZ22_06695, GZ22_07185, GZ22_07845.
Step 23: (3R)-3-Hydroxytetradecanoyl-[acyl-carrier protein] <=> trans-Tetradec-2-enoyl-[acp]. (3R)-3-Hydroxytetradecanoyl-[acyl-carrier protein] <=> trans-Tetradec-2-enoyl-[acp] + H2O (R04568, EC 4.2.1.59). Catalysed by 3-hydroxyacyl-[acyl-carrier-protein] dehydratase: GZ22_15420.
Step 24: trans-Tetradec-2-enoyl-[acp] <=> Tetradecanoyl-[acp]. Tetradecanoyl-[acp] + NAD+ <=> trans-Tetradec-2-enoyl-[acp] + NADH + H+ (R04966, EC 1.3.1.9). Catalysed by enoyl-[acyl-carrier protein] reductase I: GZ22_00885. Alternatively: Tetradecanoyl-[acp] + NADP+ <=> trans-Tetradec-2-enoyl-[acp] + NADPH + H+ (R04967, EC 1.3.1.10). Catalysed by enoyl-[acyl-carrier protein] reductase I: GZ22_00885.
Step 25: Tetradecanoyl-[acp] + Malonyl-[acyl-carrier protein] <=> 3-Oxohexadecanoyl-[acp]. Tetradecanoyl-[acp] + Malonyl-[acyl-carrier protein] <=> 3-Oxohexadecanoyl-[acp] + CO2 + Acyl-carrier protein (R04968, EC 2.3.1.179). Catalysed by 3-oxoacyl-[acyl-carrier-protein] synthase II: GZ22_05100, GZ22_10740.
Step 26: 3-Oxohexadecanoyl-[acp] <=> (3R)-3-Hydroxypalmitoyl-[acyl-carrier protein]. (3R)-3-Hydroxypalmitoyl-[acyl-carrier protein] + NADP+ <=> 3-Oxohexadecanoyl-[acp] + NADPH + H+ (R04543, EC 1.1.1.100). Catalysed by 3-oxoacyl-[acyl-carrier protein] reductase: GZ22_06695, GZ22_07185, GZ22_07845.
Step 27: (3R)-3-Hydroxypalmitoyl-[acyl-carrier protein] <=> trans-Hexadec-2-enoyl-[acp]. (3R)-3-Hydroxypalmitoyl-[acyl-carrier protein] <=> trans-Hexadec-2-enoyl-[acp] + H2O (R04544, EC 4.2.1.59). Catalysed by 3-hydroxyacyl-[acyl-carrier-protein] dehydratase: GZ22_15420.
Step 28: trans-Hexadec-2-enoyl-[acp] <=> Hexadecanoyl-[acp]. Hexadecanoyl-[acp] + NAD+ <=> trans-Hexadec-2-enoyl-[acp] + NADH + H+ (R04969, EC 1.3.1.9). Catalysed by enoyl-[acyl-carrier protein] reductase I: GZ22_00885. Alternatively: Hexadecanoyl-[acp] + NADP+ <=> trans-Hexadec-2-enoyl-[acp] + NADPH + H+ (R04970, EC 1.3.1.10). Catalysed by enoyl-[acyl-carrier protein] reductase I: GZ22_00885.

Tetrahydrofolate biosynthesis, GTP => THF (module M00126, complete in this genome)
Step 1: GTP <=> Formamidopyrimidine nucleoside triphosphate. GTP + H2O <=> Formamidopyrimidine nucleoside triphosphate (R00428, EC 3.5.4.16). Catalysed by GTP cyclohydrolase IB: GZ22_07480.
Step 2: Formamidopyrimidine nucleoside triphosphate <=> 2,5-Diaminopyrimidine nucleoside triphosphate. Formamidopyrimidine nucleoside triphosphate + H2O <=> 2,5-Diaminopyrimidine nucleoside triphosphate + Formate (R05046, EC 3.5.4.16). Catalysed by GTP cyclohydrolase IB: GZ22_07480.
Step 3: 2,5-Diaminopyrimidine nucleoside triphosphate <=> 2,5-Diamino-6-(5'-triphosphoryl-3',4'-trihydroxy-2'-oxopentyl)-amino-4-oxopyrimidine (R05048, EC 3.5.4.16). Catalysed by GTP cyclohydrolase IB: GZ22_07480.
Step 4: 2,5-Diamino-6-(5'-triphosphoryl-3',4'-trihydroxy-2'-oxopentyl)-amino-4-oxopyrimidine <=> 7,8-Dihydroneopterin 3'-triphosphate. 7,8-Dihydroneopterin 3'-triphosphate + H2O <=> 2,5-Diamino-6-(5'-triphosphoryl-3',4'-trihydroxy-2'-oxopentyl)-amino-4-oxopyrimidine (R04639, EC 3.5.4.16). Catalysed by GTP cyclohydrolase IB: GZ22_07480.
Step 5: 7,8-Dihydroneopterin 3'-triphosphate <=> Dihydroneopterin phosphate. Reaction R04638. No gene is listed for this step.
Step 6: Dihydroneopterin phosphate <=> 7,8-Dihydroneopterin. Reaction R04621. No gene is listed for this step.
  Alternative to steps 5-6: 7,8-Dihydroneopterin 3'-triphosphate <=> 7,8-Dihydroneopterin. 7,8-Dihydroneopterin 3'-triphosphate + 3 H2O <=> 7,8-Dihydroneopterin + 3 Orthophosphate (R04620, EC 3.1.3.1). Catalysed by alkaline phosphatase: GZ22_13520.
Step 7: 7,8-Dihydroneopterin <=> 6-(Hydroxymethyl)-7,8-dihydropterin. 7,8-Dihydroneopterin <=> Glycolaldehyde + 6-(Hydroxymethyl)-7,8-dihydropterin (R03504, EC 4.1.2.25). Catalysed by 7,8-dihydroneopterin aldolase/epimerase/oxygenase: GZ22_11205.
Step 8: 6-(Hydroxymethyl)-7,8-dihydropterin <=> 6-Hydroxymethyl-7,8-dihydropterin diphosphate. ATP + 6-(Hydroxymethyl)-7,8-dihydropterin <=> AMP + 6-Hydroxymethyl-7,8-dihydropterin diphosphate (R03503, EC 2.7.6.3). Catalysed by 2-amino-4-hydroxy-6-hydroxymethyldihydropteridine diphosphokinase: GZ22_11200.
Step 9: From the product of step 7: 6-(Hydroxymethyl)-7,8-dihydropterin <=> Dihydropteroate. 6-(Hydroxymethyl)-7,8-dihydropterin + 4-Aminobenzoate <=> Dihydropteroate + H2O (R03066, EC 2.5.1.15). Catalysed by dihydropteroate synthase: GZ22_11210.
Step 10: From the product of step 8: 6-Hydroxymethyl-7,8-dihydropterin diphosphate <=> Dihydropteroate. 6-Hydroxymethyl-7,8-dihydropterin diphosphate + 4-Aminobenzoate <=> Diphosphate + Dihydropteroate (R03067, EC 2.5.1.15). Catalysed by dihydropteroate synthase: GZ22_11210.
Step 11: Dihydropteroate <=> Dihydrofolate. ATP + Dihydropteroate + L-Glutamate <=> ADP + Orthophosphate + Dihydrofolate (R02237, EC 6.3.2.12, 6.3.2.17). Catalysed by dihydrofolate synthase / folylpolyglutamate synthase: GZ22_09965.
Step 12: Dihydrofolate <=> Tetrahydrofolate. Tetrahydrofolate + NAD+ <=> Dihydrofolate + NADH + H+ (R00936, EC 1.5.1.3). Catalysed by dihydrofolate reductase: GZ22_08105. Alternatively: Tetrahydrofolate + NADP+ <=> Dihydrofolate + NADPH + H+ (R00939, EC 1.5.1.3). Catalysed by dihydrofolate reductase: GZ22_08105.

Citrate cycle (TCA cycle, Krebs cycle) (module M00009, complete in this genome)
Step 1: Acetyl-CoA + Oxaloacetate <=> Citrate. Citrate + CoA <=> Acetyl-CoA + H2O + Oxaloacetate (R00351, EC 2.3.3.5). Catalysed by 2-methylcitrate synthase: GZ22_10790.
Step 2: Citrate <=> Isocitrate. Citrate <=> cis-Aconitate + H2O (R01325, EC 4.2.1.3). Catalysed by aconitate hydratase A / 2-methylisocitrate dehydratase: GZ22_07450. Then: Isocitrate <=> cis-Aconitate + H2O (R01900, EC 4.2.1.3). Catalysed by aconitate hydratase A / 2-methylisocitrate dehydratase: GZ22_07450. Alternatively: Citrate <=> Isocitrate (R01324, EC 4.2.1.3). Catalysed by aconitate hydratase A / 2-methylisocitrate dehydratase: GZ22_07450.
Step 3: Isocitrate <=> 2-Oxoglutarate. Isocitrate + NADP+ <=> Oxalosuccinate + NADPH + H+ (R01899, EC 1.1.1.42). Catalysed by isocitrate dehydrogenase: GZ22_10785. Then: Oxalosuccinate <=> 2-Oxoglutarate + CO2 (R00268, EC 1.1.1.42). Catalysed by isocitrate dehydrogenase: GZ22_10785. Alternatively: Isocitrate + NADP+ <=> 2-Oxoglutarate + CO2 + NADPH + H+ (R00267, EC 1.1.1.42). Catalysed by isocitrate dehydrogenase: GZ22_10785.
Step 4: 2-Oxoglutarate + Enzyme N6-(lipoyl)lysine => [Dihydrolipoyllysine-residue succinyltransferase] S-succinyldihydrolipoyllysine. 2-Oxoglutarate + Thiamin diphosphate <=> 3-Carboxy-1-hydroxypropyl-ThPP + CO2 (R00621, EC 1.2.4.2). Catalysed by 2-oxoglutarate dehydrogenase E1 component: GZ22_04535. Then: 3-Carboxy-1-hydroxypropyl-ThPP + Enzyme N6-(lipoyl)lysine <=> [Dihydrolipoyllysine-residue succinyltransferase] S-succinyldihydrolipoyllysine + Thiamin diphosphate (R03316, EC 1.2.4.2). Catalysed by 2-oxoglutarate dehydrogenase E1 component: GZ22_04535. Alternatively: 2-Oxoglutarate + Enzyme N6-(lipoyl)lysine <=> [Dihydrolipoyllysine-residue succinyltransferase] S-succinyldihydrolipoyllysine + CO2 (R01700, EC 1.2.4.2). Catalysed by 2-oxoglutarate dehydrogenase E1 component: GZ22_04535.
Step 5: [Dihydrolipoyllysine-residue succinyltransferase] S-succinyldihydrolipoyllysine => Succinyl-CoA + Enzyme N6-(dihydrolipoyl)lysine. Succinyl-CoA + Enzyme N6-(dihydrolipoyl)lysine <=> CoA + [Dihydrolipoyllysine-residue succinyltransferase] S-succinyldihydrolipoyllysine (R02570, EC 2.3.1.61). Catalysed by 2-oxoglutarate dehydrogenase E2 component (dihydrolipoamide succinyltransferase): GZ22_04540.
Step 6: Enzyme N6-(dihydrolipoyl)lysine <=> Enzyme N6-(lipoyl)lysine. Enzyme N6-(dihydrolipoyl)lysine + NAD+ <=> Enzyme N6-(lipoyl)lysine + NADH + H+ (R07618, EC 1.8.1.4). Catalysed by dihydrolipoyl dehydrogenase: GZ22_06180, GZ22_08810.
Step 7: Succinyl-CoA <=> Succinate. ATP + Succinate + CoA <=> ADP + Orthophosphate + Succinyl-CoA (R00405, EC 6.2.1.5). Catalysed by succinyl-CoA synthetase alpha subunit: GZ22_06795; succinyl-CoA synthetase beta subunit: sucC (GZ22_06790).
Step 8: Succinate <=> Fumarate. Quinone + Succinate <=> Hydroquinone + Fumarate (R02164, EC 1.3.5.1). Catalysed by succinate dehydrogenase flavoprotein subunit: sdhA (GZ22_10555); succinate dehydrogenase iron-sulfur subunit: sdhB (GZ22_10550); succinate dehydrogenase cytochrome b subunit: GZ22_10560.
Step 9: Fumarate <=> (S)-Malate. (S)-Malate <=> Fumarate + H2O (R01082, EC 4.2.1.2). Catalysed by fumarate hydratase, class II: GZ22_03260, GZ22_04750.
Step 10: (S)-Malate <=> Oxaloacetate. (S)-Malate + NAD+ <=> Oxaloacetate + NADH + H+ (R00342, EC 1.1.1.37). Catalysed by malate dehydrogenase: GZ22_10780.

Valine/isoleucine biosynthesis, pyruvate => valine / 2-oxobutanoate => isoleucine (module M00019, complete in this genome)
Step 1: Pyruvate <=> (S)-2-Acetolactate. (S)-2-Acetolactate + CO2 <=> 2 Pyruvate (R00226, EC 2.2.1.6). Catalysed by acetolactate synthase I/II/III large subunit: GZ22_05950, GZ22_06540, GZ22_16700; acetolactate synthase I/III small subunit: GZ22_05945.
Step 2: (S)-2-Acetolactate <=> 3-Hydroxy-3-methyl-2-oxobutanoic acid (R05071, EC 1.1.1.86). Catalysed by ketol-acid reductoisomerase: GZ22_05940.
Step 3: 3-Hydroxy-3-methyl-2-oxobutanoic acid => (R)-2,3-Dihydroxy-3-methylbutanoate. (R)-2,3-Dihydroxy-3-methylbutanoate + NADP+ <=> 3-Hydroxy-3-methyl-2-oxobutanoic acid + NADPH + H+ (R04440, EC 1.1.1.86). Catalysed by ketol-acid reductoisomerase: GZ22_05940.
  Alternative to steps 2-3: (S)-2-Acetolactate => (R)-2,3-Dihydroxy-3-methylbutanoate. (R)-2,3-Dihydroxy-3-methylbutanoate + NADP+ <=> (S)-2-Acetolactate + NADPH + H+ (R04439, EC 1.1.1.86). Catalysed by ketol-acid reductoisomerase: GZ22_05940.
Step 4: (R)-2,3-Dihydroxy-3-methylbutanoate <=> 3-Methyl-2-oxobutanoic acid. (R)-2,3-Dihydroxy-3-methylbutanoate <=> 3-Methyl-2-oxobutanoic acid + H2O (R04441, EC 4.2.1.9). Catalysed by dihydroxy-acid dehydratase: GZ22_05955.
Step 5: 3-Methyl-2-oxobutanoic acid <=> L-Valine. L-Valine + 2-Oxoglutarate <=> 3-Methyl-2-oxobutanoic acid + L-Glutamate (R01214, EC 2.6.1.42). Catalysed by branched-chain amino acid aminotransferase: GZ22_07830.
Step 6: New starting compound: 2-Oxobutanoate <=> (S)-2-Aceto-2-hydroxybutanoate. Pyruvate + 2-Oxobutanoate <=> (S)-2-Aceto-2-hydroxybutanoate + CO2 (R08648, EC 2.2.1.6). Catalysed by acetolactate synthase I/II/III large subunit: GZ22_05950, GZ22_06540, GZ22_16700; acetolactate synthase I/III small subunit: GZ22_05945.
Step 7: (S)-2-Aceto-2-hydroxybutanoate <=> (R)-3-Hydroxy-3-methyl-2-oxopentanoate (R05069, EC 1.1.1.86). Catalysed by ketol-acid reductoisomerase: GZ22_05940.
Step 8: (R)-3-Hydroxy-3-methyl-2-oxopentanoate => (R)-2,3-Dihydroxy-3-methylpentanoate. (R)-2,3-Dihydroxy-3-methylpentanoate + NADP+ <=> (R)-3-Hydroxy-3-methyl-2-oxopentanoate + NADPH + H+ (R05068, EC 1.1.1.86). Catalysed by ketol-acid reductoisomerase: GZ22_05940.
Step 9: (R)-2,3-Dihydroxy-3-methylpentanoate <=> (S)-3-Methyl-2-oxopentanoic acid. (R)-2,3-Dihydroxy-3-methylpentanoate <=> (S)-3-Methyl-2-oxopentanoic acid + H2O (R05070, EC 4.2.1.9). Catalysed by dihydroxy-acid dehydratase: GZ22_05955.
Step 10: (S)-3-Methyl-2-oxopentanoic acid <=> L-Isoleucine. L-Isoleucine + 2-Oxoglutarate <=> (S)-3-Methyl-2-oxopentanoic acid + L-Glutamate (R02199, EC 2.6.1.42). Catalysed by branched-chain amino acid aminotransferase: GZ22_07830.

Glycolysis (Embden-Meyerhof pathway), glucose => pyruvate (module M00001, complete in this genome)
Step 1: alpha-D-Glucose <=> alpha-D-Glucose 6-phosphate. ATP + alpha-D-Glucose <=> ADP + alpha-D-Glucose 6-phosphate (R01786, EC 2.7.1.2). Catalysed by glucokinase: GZ22_09170.
Step 2: alpha-D-Glucose 6-phosphate <=> D-Fructose 6-phosphate (R13199, EC 5.3.1.9). Catalysed by glucose-6-phosphate isomerase: GZ22_17465.
Step 3: D-Fructose 6-phosphate <=> D-Fructose 1,6-bisphosphate. ATP + D-Fructose 6-phosphate <=> ADP + D-Fructose 1,6-bisphosphate (R00756, EC 2.7.1.11). Catalysed by 6-phosphofructokinase 1: GZ22_10815, GZ22_16205.
Step 4: D-Fructose 1,6-bisphosphate <=> Glycerone phosphate + D-Glyceraldehyde 3-phosphate (R01068, EC 4.1.2.13). Catalysed by fructose-bisphosphate aldolase, class I: GZ22_13450; fructose-bisphosphate aldolase, class II: GZ22_15175.
Step 5: Glycerone phosphate <=> D-Glyceraldehyde 3-phosphate. D-Glyceraldehyde 3-phosphate <=> Glycerone phosphate (R01015, EC 5.3.1.1). Catalysed by triosephosphate isomerase (TIM): tpiA (GZ22_16830).
Step 6: D-Glyceraldehyde 3-phosphate <=> 3-Phospho-D-glyceroyl phosphate. D-Glyceraldehyde 3-phosphate + Orthophosphate + NAD+ <=> 3-Phospho-D-glyceroyl phosphate + NADH + H+ (R01061, EC 1.2.1.12, 1.2.1.59). Catalysed by glyceraldehyde 3-phosphate dehydrogenase (phosphorylating): GZ22_16820; glyceraldehyde-3-phosphate dehydrogenase (NAD(P)+) (phosphorylating): GZ22_10750. Alternatively: D-Glyceraldehyde 3-phosphate + Orthophosphate + NADP+ <=> 3-Phospho-D-glyceroyl phosphate + NADPH + H+ (R01063, EC 1.2.1.59). Catalysed by glyceraldehyde-3-phosphate dehydrogenase (NAD(P)+) (phosphorylating): GZ22_10750.
Step 7: 3-Phospho-D-glyceroyl phosphate <=> 3-Phospho-D-glycerate. ATP + 3-Phospho-D-glycerate <=> ADP + 3-Phospho-D-glyceroyl phosphate (R01512, EC 2.7.2.3). Catalysed by phosphoglycerate kinase: pgk (GZ22_16825).
Step 8: 3-Phospho-D-glycerate <=> 2-Phospho-D-glycerate. 2-Phospho-D-glycerate <=> 3-Phospho-D-glycerate (R01518, EC 5.4.2.11, 5.4.2.12). Catalysed by 2,3-bisphosphoglycerate-dependent phosphoglycerate mutase: GZ22_04160, GZ22_08020, GZ22_14680; 2,3-bisphosphoglycerate-independent phosphoglycerate mutase: GZ22_16835.
Step 9: 2-Phospho-D-glycerate <=> Phosphoenolpyruvate. 2-Phospho-D-glycerate <=> Phosphoenolpyruvate + H2O (R00658, EC 4.2.1.11). Catalysed by enolase 1/2/3: eno (GZ22_16840).
Step 10: Phosphoenolpyruvate <=> Pyruvate. ATP + Pyruvate <=> ADP + Phosphoenolpyruvate (R00200, EC 2.7.1.40). Catalysed by pyruvate kinase: GZ22_10810.

Histidine biosynthesis, PRPP => histidine (module M00026, complete in this genome)
Step 1: 5-Phospho-alpha-D-ribose 1-diphosphate <=> 1-(5-Phospho-D-ribosyl)-ATP. 1-(5-Phospho-D-ribosyl)-ATP + Diphosphate <=> ATP + 5-Phospho-alpha-D-ribose 1-diphosphate (R01071, EC 2.4.2.17). Catalysed by ATP phosphoribosyltransferase: GZ22_07730; ATP phosphoribosyltransferase regulatory subunit: GZ22_07725.
Step 2: 1-(5-Phospho-D-ribosyl)-ATP <=> Phosphoribosyl-AMP. 1-(5-Phospho-D-ribosyl)-ATP + H2O <=> Phosphoribosyl-AMP + Diphosphate (R04035, EC 3.6.1.31). Catalysed by phosphoribosyl-AMP cyclohydrolase / phosphoribosyl-ATP pyrophosphohydrolase: GZ22_07755.
Step 3: Phosphoribosyl-AMP <=> 5-(5-Phospho-D-ribosylaminoformimino)-1-(5-phosphoribosyl)-imidazole-4-carboxamide. Phosphoribosyl-AMP + H2O <=> 5-(5-Phospho-D-ribosylaminoformimino)-1-(5-phosphoribosyl)-imidazole-4-carboxamide (R04037, EC 3.5.4.19). Catalysed by phosphoribosyl-AMP cyclohydrolase / phosphoribosyl-ATP pyrophosphohydrolase: GZ22_07755.
Step 4: 5-(5-Phospho-D-ribosylaminoformimino)-1-(5-phosphoribosyl)-imidazole-4-carboxamide <=> N-(5'-Phospho-D-1'-ribulosylformimino)-5-amino-1-(5''-phospho-D-ribosyl)-4-imidazolecarboxamide (R04640, EC 5.3.1.16). Catalysed by phosphoribosylformimino-5-aminoimidazole carboxamide ribotide isomerase: GZ22_14015.
Step 5: N-(5'-Phospho-D-1'-ribulosylformimino)-5-amino-1-(5''-phospho-D-ribosyl)-4-imidazolecarboxamide <=> D-erythro-1-(Imidazol-4-yl)glycerol 3-phosphate. N-(5'-Phospho-D-1'-ribulosylformimino)-5-amino-1-(5''-phospho-D-ribosyl)-4-imidazolecarboxamide + L-Glutamine <=> D-erythro-1-(Imidazol-4-yl)glycerol 3-phosphate + 1-(5'-Phosphoribosyl)-5-amino-4-imidazolecarboxamide + L-Glutamate (R04558, EC 4.3.2.10). Catalysed by imidazole glycerol-phosphate synthase subunit HisF: GZ22_07750; imidazole glycerol-phosphate synthase subunit HisH: hisH (GZ22_07745).
Step 6: D-erythro-1-(Imidazol-4-yl)glycerol 3-phosphate <=> 3-(Imidazol-4-yl)-2-oxopropyl phosphate. D-erythro-1-(Imidazol-4-yl)glycerol 3-phosphate <=> 3-(Imidazol-4-yl)-2-oxopropyl phosphate + H2O (R03457, EC 4.2.1.19). Catalysed by imidazoleglycerol-phosphate dehydratase: hisB (GZ22_07740).
Step 7: 3-(Imidazol-4-yl)-2-oxopropyl phosphate <=> L-Histidinol phosphate. L-Histidinol phosphate + 2-Oxoglutarate <=> 3-(Imidazol-4-yl)-2-oxopropyl phosphate + L-Glutamate (R03243, EC 2.6.1.9). Catalysed by histidinol-phosphate aminotransferase: GZ22_08375.
Step 8: L-Histidinol phosphate <=> L-Histidinol. L-Histidinol phosphate + H2O <=> L-Histidinol + Orthophosphate (R03013, EC 3.1.3.15). Catalysed by histidinol-phosphatase (PHP family): GZ22_00955, GZ22_07720, GZ22_11860, GZ22_14540.
Step 9: L-Histidinol <=> L-Histidinal. L-Histidinol + NAD+ <=> L-Histidinal + NADH + H+ (R03012, EC 1.1.1.23). Catalysed by histidinol dehydrogenase: GZ22_07735.
Step 10: L-Histidinal <=> L-Histidine. L-Histidinal + H2O + NAD+ <=> L-Histidine + NADH + H+ (R01163, EC 1.1.1.23). Catalysed by histidinol dehydrogenase: GZ22_07735.

Lysine biosynthesis, acetyl-DAP pathway, aspartate => lysine (module M00525, complete in this genome)
Step 1: L-Aspartate <=> 4-Phospho-L-aspartate. ATP + L-Aspartate <=> ADP + 4-Phospho-L-aspartate (R00480, EC 2.7.2.4). Catalysed by aspartate kinase: GZ22_07130, GZ22_08835.
Step 2: 4-Phospho-L-aspartate <=> L-Aspartate 4-semialdehyde. L-Aspartate 4-semialdehyde + Orthophosphate + NADP+ <=> 4-Phospho-L-aspartate + NADPH + H+ (R02291, EC 1.2.1.11). Catalysed by aspartate-semialdehyde dehydrogenase: GZ22_07125.
Step 3: L-Aspartate 4-semialdehyde <=> (2S,4S)-4-Hydroxy-2,3,4,5-tetrahydrodipicolinate. L-Aspartate 4-semialdehyde + Pyruvate <=> (2S,4S)-4-Hydroxy-2,3,4,5-tetrahydrodipicolinate + H2O (R10147, EC 4.3.3.7). Catalysed by 4-hydroxy-tetrahydrodipicolinate synthase: GZ22_00040, GZ22_07135.
Step 4: (2S,4S)-4-Hydroxy-2,3,4,5-tetrahydrodipicolinate <=> 2,3,4,5-Tetrahydrodipicolinate. 2,3,4,5-Tetrahydrodipicolinate + NAD+ + H2O <=> (2S,4S)-4-Hydroxy-2,3,4,5-tetrahydrodipicolinate + NADH + H+ (R04198, EC 1.17.1.8). Catalysed by 4-hydroxy-tetrahydrodipicolinate reductase: GZ22_08320. Alternatively: 2,3,4,5-Tetrahydrodipicolinate + NADP+ + H2O <=> (2S,4S)-4-Hydroxy-2,3,4,5-tetrahydrodipicolinate + NADPH + H+ (R04199, EC 1.17.1.8). Catalysed by 4-hydroxy-tetrahydrodipicolinate reductase: GZ22_08320.
Step 5: 2,3,4,5-Tetrahydrodipicolinate <=> N-Acetyl-L-2-amino-6-oxopimelate. 2,3,4,5-Tetrahydrodipicolinate + Acetyl-CoA + H2O <=> N-Acetyl-L-2-amino-6-oxopimelate + CoA (R04364, EC 2.3.1.89). Catalysed by tetrahydrodipicolinate N-acetyltransferase: GZ22_06075.
Step 6: N-Acetyl-L-2-amino-6-oxopimelate <=> N6-Acetyl-LL-2,6-diaminoheptanedioate. N6-Acetyl-LL-2,6-diaminoheptanedioate + 2-Oxoglutarate <=> N-Acetyl-L-2-amino-6-oxopimelate + L-Glutamate (R04467, EC 2.6.1.-). Catalysed by aminotransferase: GZ22_06040.
Step 7: N6-Acetyl-LL-2,6-diaminoheptanedioate <=> LL-2,6-Diaminoheptanedioate. N6-Acetyl-LL-2,6-diaminoheptanedioate + H2O <=> Acetate + LL-2,6-Diaminoheptanedioate (R02733, EC 3.5.1.47). Catalysed by N-acetyldiaminopimelate deacetylase: GZ22_06080.
Step 8: LL-2,6-Diaminoheptanedioate <=> meso-2,6-Diaminoheptanedioate (R02735, EC 5.1.1.7). Catalysed by diaminopimelate epimerase: GZ22_17365.
Step 9: meso-2,6-Diaminoheptanedioate <=> L-Lysine. meso-2,6-Diaminoheptanedioate <=> L-Lysine + CO2 (R00451, EC 4.1.1.20). Catalysed by diaminopimelate decarboxylase: GZ22_08630.

Gluconeogenesis, oxaloacetate => fructose-6P (module M00003, complete in this genome)
Step 1: Oxaloacetate <=> Phosphoenolpyruvate. ATP + Oxaloacetate <=> ADP + Phosphoenolpyruvate + CO2 (R00341, EC 4.1.1.49). Catalysed by phosphoenolpyruvate carboxykinase (ATP): GZ22_17565.
Step 2: Phosphoenolpyruvate <=> 2-Phospho-D-glycerate. Reaction R00658 (eno), as in step 9 of module M00001.
Step 3: 2-Phospho-D-glycerate <=> 3-Phospho-D-glycerate. Reaction R01518 (GZ22_04160, GZ22_08020, GZ22_14680, GZ22_16835), as in step 8 of module M00001.
Step 4: 3-Phospho-D-glycerate <=> 3-Phospho-D-glyceroyl phosphate. Reaction R01512 (pgk), as in step 7 of module M00001.
Step 5: 3-Phospho-D-glyceroyl phosphate <=> D-Glyceraldehyde 3-phosphate. Reaction R01061 (GZ22_16820, GZ22_10750), as in step 6 of module M00001. Alternatively: Reaction R01063 (GZ22_10750), as in step 6 of module M00001.
Step 6: D-Glyceraldehyde 3-phosphate <=> Glycerone phosphate. Reaction R01015 (tpiA), as in step 5 of module M00001.
Step 7: Glycerone phosphate + D-Glyceraldehyde 3-phosphate <=> D-Fructose 1,6-bisphosphate. Reaction R01068 (GZ22_13450, GZ22_15175), as in step 4 of module M00001.
Step 8: D-Fructose 1,6-bisphosphate <=> D-Fructose 6-phosphate. D-Fructose 1,6-bisphosphate + H2O <=> D-Fructose 6-phosphate + Orthophosphate (R00762, EC 3.1.3.11). Catalysed by fructose-1,6-bisphosphatase III: GZ22_02405.

C5 isoprenoid biosynthesis, non-mevalonate pathway (module M00096, complete in this genome)
Step 1: D-Glyceraldehyde 3-phosphate + Pyruvate <=> 1-Deoxy-D-xylulose 5-phosphate. Pyruvate + D-Glyceraldehyde 3-phosphate <=> 1-Deoxy-D-xylulose 5-phosphate + CO2 (R05636, EC 2.2.1.7). Catalysed by 1-deoxy-D-xylulose-5-phosphate synthase: GZ22_08945.
Step 2: 1-Deoxy-D-xylulose 5-phosphate <=> 2-C-Methyl-D-erythritol 4-phosphate. 2-C-Methyl-D-erythritol 4-phosphate + NADP+ <=> 1-Deoxy-D-xylulose 5-phosphate + NADPH + H+ (R05688, EC 1.1.1.267). Catalysed by 1-deoxy-D-xylulose-5-phosphate reductoisomerase: GZ22_07025.
Step 3: 2-C-Methyl-D-erythritol 4-phosphate <=> 4-(Cytidine 5'-diphospho)-2-C-methyl-D-erythritol. 2-C-Methyl-D-erythritol 4-phosphate + CTP <=> 4-(Cytidine 5'-diphospho)-2-C-methyl-D-erythritol + Diphosphate (R05633, EC 2.7.7.60). Catalysed by 2-C-methyl-D-erythritol 4-phosphate cytidylyltransferase: GZ22_17665.
Step 4: 4-(Cytidine 5'-diphospho)-2-C-methyl-D-erythritol <=> 2-Phospho-4-(cytidine 5'-diphospho)-2-C-methyl-D-erythritol. 4-(Cytidine 5'-diphospho)-2-C-methyl-D-erythritol + ATP <=> 2-Phospho-4-(cytidine 5'-diphospho)-2-C-methyl-D-erythritol + ADP (R05634, EC 2.7.1.148). Catalysed by 4-diphosphocytidyl-2-C-methyl-D-erythritol kinase: ipk (GZ22_11395).
Step 5: 2-Phospho-4-(cytidine 5'-diphospho)-2-C-methyl-D-erythritol <=> 2-C-Methyl-D-erythritol 2,4-cyclodiphosphate. 2-Phospho-4-(cytidine 5'-diphospho)-2-C-methyl-D-erythritol <=> 2-C-Methyl-D-erythritol 2,4-cyclodiphosphate + CMP (R05637, EC 4.6.1.12). Catalysed by 2-C-methyl-D-erythritol 2,4-cyclodiphosphate synthase: GZ22_17670.
Step 6: 2-C-Methyl-D-erythritol 2,4-cyclodiphosphate <=> 1-Hydroxy-2-methyl-2-butenyl 4-diphosphate. 2-C-Methyl-D-erythritol 2,4-cyclodiphosphate + 2 Reduced ferredoxin <=> 1-Hydroxy-2-methyl-2-butenyl 4-diphosphate + H2O + 2 Oxidized ferredoxin (R08689, EC 1.17.7.1). Catalysed by (E)-4-hydroxy-3-methylbut-2-enyl-diphosphate synthase: GZ22_09310. Alternatively: 1-Hydroxy-2-methyl-2-butenyl 4-diphosphate + H2O + Oxidized flavodoxin <=> 2-C-Methyl-D-erythritol 2,4-cyclodiphosphate + Reduced flavodoxin (R10859, EC 1.17.7.3). Catalysed by (E)-4-hydroxy-3-methylbut-2-enyl-diphosphate synthase: GZ22_09310.
Step 7: 1-Hydroxy-2-methyl-2-butenyl 4-diphosphate <=> Isopentenyl diphosphate. 1-Hydroxy-2-methyl-2-butenyl 4-diphosphate + 2 Reduced ferredoxin + 2 H+ <=> Isopentenyl diphosphate + 2 Oxidized ferredoxin + H2O (R05884, EC 1.17.7.4). Catalysed by 4-hydroxy-3-methylbut-2-en-1-yl diphosphate reductase: GZ22_09335.
Step 8: Isopentenyl diphosphate <=> Dimethylallyl diphosphate (R01123, EC 5.3.3.2). Catalysed by isopentenyl-diphosphate Delta-isomerase: GZ22_08180.

Deoxyribonucleotide biosynthesis, ADP/GDP/CDP/UDP => dATP/dGTP/dCTP/dUTP (module M00053, complete in this genome)
Step 1: ADP <=> dADP. dADP + Thioredoxin disulfide + H2O <=> Thioredoxin + ADP (R02017, EC 1.17.4.1). Catalysed by ribonucleoside-diphosphate reductase alpha chain: GZ22_01665; ribonucleoside-diphosphate reductase beta chain: GZ22_12655.
Step 2: dADP <=> dATP. ATP + dADP <=> ADP + dATP (R01137, EC 2.7.4.6). Catalysed by nucleoside-diphosphate kinase: GZ22_08410.
Step 3: New starting compound: GDP <=> dGDP. dGDP + Thioredoxin disulfide + H2O <=> GDP + Thioredoxin (R02019, EC 1.17.4.1). Catalysed by ribonucleoside-diphosphate reductase alpha chain: GZ22_01665; ribonucleoside-diphosphate reductase beta chain: GZ22_12655.
Step 4: dGDP <=> dGTP. ATP + dGDP <=> ADP + dGTP (R01857, EC 2.7.4.6). Catalysed by nucleoside-diphosphate kinase: GZ22_08410.
Step 5: New starting compound: CDP <=> dCDP. dCDP + Thioredoxin disulfide + H2O <=> Thioredoxin + CDP (R02024, EC 1.17.4.1). Catalysed by ribonucleoside-diphosphate reductase alpha chain: GZ22_01665; ribonucleoside-diphosphate reductase beta chain: GZ22_12655.
Step 6: dCDP <=> dCTP. ATP + dCDP <=> ADP + dCTP (R02326, EC 2.7.4.6). Catalysed by nucleoside-diphosphate kinase: GZ22_08410.
Step 7: New starting compound: UDP <=> dUDP. dUDP + Thioredoxin disulfide + H2O <=> Thioredoxin + UDP (R02018, EC 1.17.4.1). Catalysed by ribonucleoside-diphosphate reductase alpha chain: GZ22_01665; ribonucleoside-diphosphate reductase beta chain: GZ22_12655.
Step 8: dUDP <=> dUTP. ATP + dUDP <=> ADP + dUTP (R02331, EC 2.7.4.6). Catalysed by nucleoside-diphosphate kinase: GZ22_08410.

PreQ1 biosynthesis, GTP => 7-Aminomethyl-7-deazaguanine (module M00988, complete in this genome)
Step 1: GTP <=> Formamidopyrimidine nucleoside triphosphate. Reaction R00428 (GZ22_07480), as in step 1 of module M00126.
Step 2: Formamidopyrimidine nucleoside triphosphate <=> 2,5-Diaminopyrimidine nucleoside triphosphate. Reaction R05046 (GZ22_07480), as in step 2 of module M00126.
Step 3: 2,5-Diaminopyrimidine nucleoside triphosphate <=> 2,5-Diamino-6-(5'-triphosphoryl-3',4'-trihydroxy-2'-oxopentyl)-amino-4-oxopyrimidine. Reaction R05048 (GZ22_07480), as in step 3 of module M00126.
